Sulfur metabolism in an organism or community that the file does not name
Subsystem of 1496.5622.PATRIC.KEGGprot.bhi (csbl/cdifficile_diet_interactions), a genome-scale metabolic model of an organism or community that the file does not name. It holds 4 reactions and 6 genes.
The model file names no subsystems; reactions are grouped by the subsystem or pathway that their identifiers have in BiGG, VMH, KEGG or MetaCyc, so a group may be only a fragment of its pathway.
Identifiers like snl:BJD96_01550 are KEGG genes, often of other species, which seem to stand in for this genome's matching genes.

1. alkanesulfonate, reduced-FMN:oxygen oxidoreductase (rxn07204_c), EC 1.14.14.5
   Alkanesulfonate + O2 + FMNH2 <=> RCHO + H2O + FMN + Sulfite  (cytosol)
   Genes: snl:BJD96_01550 or pam:PANA_1376

2. thiosulfate:cyanide sulfurtranserase (rxn01416_c), EC 2.8.1.1
   HCN + H2S2O3 <=> Thiocyanate + H+ + Sulfite  (cytosol)
   Genes: cdf:CD630_15350

3. 3'-Phospho-5'-Adenylyl Sulfate 3'-Phosphohydrolase (rxn33222_c), EC 3.1.3.7
   H2O + 3-phosphoadenylylsulfate => Phosphate + APS  (cytosol)
   Genes: oho:Oweho_1258 or cdc:CD196_1175

4. dimethyl sulfide:menaquinone oxidoreductase (rxn16343_c), EC 1.8.5.3
   Methyl sulfide + H2O + mql7 <=> DMSO + Menaquinol  (cytosol)
   Genes: vfi:VF_A0081